iEC1364_W_unique_geranyl (ivanmm25/FLYCOP_tools): Aromatic Acid Breakdown
Organism: an organism or community that the file does not name
11 reactions and 14 genes.
The model file names no subsystems; reactions are grouped by the subsystem or pathway that their identifiers have in BiGG, VMH, KEGG or MetaCyc, so a group may be only a fragment of its pathway.

- Phenylacetic acid [extracellular space] <-> Phenylacetic acid [periplasm]. Phenylacetic acid transport via outer membrane porin, encoded by ECW_m0355 or ECW_m1039 or ECW_m1509 or ECW_m2416.
- H2O + 2 Hydroxyphenylacetyl CoA -> Coenzyme A + 2-Hydroxyphenylacetate in the cytosol. Phenylacetyl CoA thioesterase, encoded by ECW_m1530.
- O2 + Hydrogen + Phenylacetyl-CoA -> 2 3 Dihydroxy 2 3 dihydrophenylacetyl CoA in the cytosol. Phenylacetyl CoA oxygenase/reductase, encoded by (ECW_m1522 and ECW_m1523 and ECW_m1524 and ECW_m1525 and ECW_m1526) or (ECW_m1522 and ECW_m1523 and ECW_m1524 and ECW_m1525).
- H2O + 3 Hydroxyphenylacetyl CoA -> Coenzyme A + 3 Hydroxyphenylacetic acid in the cytosol. Phenylacetyl CoA thioesterase (EC 3.1.2, 3.1.2.20, 3.1.2.23), encoded by ECW_m1530.
- Nicotinamide adenine dinucleotide - reduced + H+ + O2 + 3 Hydroxyphenylacetic acid -> H2O + Nicotinamide adenine dinucleotide + 3-4-Dihydroxyphenylacetate in the cytosol. HPA monooxygenase (EC 1.14.13.3, 1.14.14.9), encoded by ECW_m4704 and ECW_m4705.
- H2O + 3 4 Dihydroxyphenylacetyl CoA -> Coenzyme A + 3,4-Dihydroxyphenylacetaldehyde in the cytosol. Phenylacetyl CoA thioesterase, encoded by ECW_m1530.
- H2O + Nicotinamide adenine dinucleotide + 3,4-Dihydroxyphenylacetaldehyde -> Nicotinamide adenine dinucleotide - reduced + 2 H+ + 3-4-Dihydroxyphenylacetate in the cytosol. Aldehyde dehydrogenase  3 4 dihydroxyphenylacetaldehyde  NAD (EC 1.2.1.29, 1.2.1.3, 1.2.1.5), encoded by ECW_m1519.
- H2O + 3 5 Dihydroxyphenylacetyl CoA -> Coenzyme A + 3 5 Dihydroxyphenylacetic acid in the cytosol. Phenylacetyl CoA thioesterase, encoded by ECW_m1530.
- H2O + Phenylacetyl-CoA -> Coenzyme A + Phenylacetic acid in the cytosol. Phenylacetyl CoA thioesterase (EC 3.1.2, 3.1.2.-, 3.1.2.20), encoded by ECW_m1530.
- H2O + O2 + 3 Nitrotyramine -> Hydrogen peroxide + Ammonium + 4 Hydroxy 3 Nitro Phenylacetaldehyde in the periplasm. 3 Nitrotyramine oxygen oxidoreductase deaminating  flavin containing   periplasm, encoded by ECW_m1520.
- H2O + Nicotinamide adenine dinucleotide + 4 Hydroxy 3 Nitro Phenylacetaldehyde -> Nicotinamide adenine dinucleotide - reduced + 2 H+ + 4 Hydroxy 3 Nitro Phenylacetic acid in the cytosol. Aldehyde dehydrogenase  4 hydroxy 3 nitrophenylacetaldehyde  NAD, encoded by ECW_m1519.

Genes: ECW_m4704, ECW_m4705, ECW_m0355, ECW_m1039, ECW_m1509, ECW_m2416, ECW_m1530, ECW_m1522, ECW_m1523, ECW_m1524, ECW_m1525, ECW_m1526, ECW_m1520, ECW_m1519